iJN1463_naringenin_corrected (SBGlab/introduccion_a_FLYCOP): Methionine Metabolism
Organism: Pseudomonas putida KT2440
19 reactions and 20 genes.
The model file names no subsystems; reactions are grouped by the subsystem or pathway that their identifiers have in BiGG, VMH, KEGG or MetaCyc, so a group may be only a fragment of its pathway.

1. Homoserine O trans acetylase, EC 2.3.1.31
   Acetyl-CoA + L-Homoserine <=> O Acetyl L homoserine + CoA  (cytosol)
   Genes: PP_5097 and PP_5098

2. O acetylhomoserine  thiol  lyase, EC 2.5.1.49
   O Acetyl L homoserine + Hydrogen sulfide => Acetate + H+ + L-Homocysteine  (cytosol)
   Genes: PP_2528 or PP_2001

3. Cystathionine beta synthase, EC 4.2.1.22
   L-Homocysteine + L-Serine => L-Cystathionine + H2O  (cytosol)
   Genes: PP_0658

4. Cystathionine g lyase, EC 4.4.1.1
   L-Cystathionine + H2O => 2-Oxobutanoate + L-Cysteine + Ammonium  (cytosol)
   Genes: PP_4594 or PP_0659

5. O-succinylhomoserine lyase (L-cysteine), EC 2.5.1.48
   L-Cysteine + O-Succinyl-L-homoserine => L-Cystathionine + H+ + Succinate  (cytosol)
   Genes: PP_0659 or PP_4594

6. Cystathionine b-lyase, EC 4.4.1.8
   L-Cystathionine + H2O => L-Homocysteine + Ammonium + Pyruvate  (cytosol)

7. Homocysteine S-methyltransferase, EC 2.1.1, 2.1.1.10
   S-Adenosyl-L-methionine + L-Homocysteine => S-Adenosyl-L-homocysteine + H+ + L-Methionine  (cytosol)
   Genes: PP_0658

8. Adenosylhomocysteinase, EC 3.3.1.1
   S-Adenosyl-L-homocysteine + H2O <=> Adenosine + L-Homocysteine  (cytosol)
   Genes: PP_4976

9. Homocysteine Methyltransferase, EC 2.1.1.10
   L-Homocysteine + S-Methyl-L-methionine => H+ + 2 L-Methionine  (cytosol)
   Genes: PP_0658

10. Methionine adenosyltransferase, EC 2.5.1.6
   ATP + H2O + L-Methionine => S-Adenosyl-L-methionine + Phosphate + Diphosphate  (cytosol)
   Genes: PP_4967

11. Cytosine 5 methyltransferase, EC 2.1.1.37
   S-Adenosyl-L-methionine + Cytosine <=> 5-Methylcytosine + S-Adenosyl-L-homocysteine + H+  (cytosol)
   Genes: PP_3989

12. Methionine g lyase, EC 4.4.1.11
   H2O + L-Methionine => 2-Oxobutanoate + Methanethiol + Ammonium  (cytosol)
   Genes: PP_1308

13. Methionine oxidation (spontaneous)
   Hydrogen peroxide + L-Methionine => H2O + L-Methionine Sulfoxide  (cytosol)
   Genes: PP_s0001

14. L-methionine-S-oxide reductase, EC 1.8.4.13, 1.8.4.14
   L-Methionine Sulfoxide + Reduced thioredoxin => H2O + L-Methionine + Oxidized thioredoxin  (cytosol)
   Genes: ((PP_0336 or PP_1877) and PP_5069) or ((PP_0336 or PP_1877) and PP_5215) or ((PP_0336 or PP_1877) and PP_0510)

15. Methionine oxidation 2 (spontaneous)
   Hydrogen peroxide + L-Methionine => H2O + L-methionine-R-sulfoxide  (cytosol)
   Genes: PP_s0001

16. L-methionine-R-sulfoxide reductase, EC 1.8.4.14
   L-methionine-R-sulfoxide + Reduced thioredoxin => H2O + L-Methionine + Oxidized thioredoxin  (cytosol)
   Genes: ((PP_0336 or PP_1877) and PP_5069) or ((PP_0336 or PP_1877) and PP_5215) or ((PP_0336 or PP_1877) and PP_0510)

17. L-amino acid N-acyltransferase
   Acetyl-CoA + L-Methionine <=> CoA + H+ + N-Acetylmethionine  (cytosol)
   Genes: PP_4846

18. Methionine synthase, EC 2.1.1.13
   5-Methyltetrahydrofolate + L-Homocysteine => H+ + L-Methionine + 5,6,7,8-Tetrahydrofolate  (cytosol)
   Genes: PP_2698 or PP_2375

19. O-succinylhomoserine lyase (H2S), EC 2.5.1.-, 2.5.1.48
   Hydrogen sulfide + O-Succinyl-L-homoserine => H+ + L-Homocysteine + Succinate  (cytosol)
   Genes: PP_2528